One subsystem of Klebsiella_pneumoniae_subsp._pneumoniae_HS11286_Metacyc (JunGeng/Microbiota-D3), a genome-scale metabolic model of Klebsiella pneumoniae subsp. pneumoniae HS11286: 3 reactions and 3 genes.

- glycine + PROTEIN-LIPOYLLYSINE + H+ <=> AMINOMETHYLDIHYDROLIPOYL-GCVH + CO2 in the system. glycine decarboxylase;glycine dehydrogenase (EC 1.4.4.2), encoded by KPHS_44040 [YP_005228704.1].
- AMINOMETHYLDIHYDROLIPOYL-GCVH + H4PteGlun <=> ammonium + DIHYDROLIPOYL-GCVH + (-)CH2H4folate in the system. aminomethyltransferase (EC 2.1.2.10), encoded by KPHS_44060 [YP_005228706.1].
- DIHYDROLIPOYL-GCVH + NAD+ <=> NADH + PROTEIN-LIPOYLLYSINE + H+ in the system. dihydrolipoyl dehydrogenase;lipoamide dehydrogenase;H-Gcv-protein-(dihydrolipoyl)lysine:NAD+ oxidoreductase;dihydrolipoamide dehydrogenase (EC 1.8.1.4), encoded by KPHS_08400 [YP_005225140.1]. PMID 13767908, 13471525, 16746974, 10966480.

Subsystem: glycine cleavage